AGORA 1.03 Pediococcus pentosaceus ATCC 25745: Folate metabolism
Organism: Pediococcus pentosaceus ATCC 25745
15 reactions and 11 genes.

reaction | equation | compartment | EC | gene rule | PMID
DHFS: dihydrofolate synthase | ATP + Dihydropteroate + L-glutamate(1-) => ADP + 7,8-Dihydrofolate + H+ + phosphate | cytosol | 6.3.2.12, 6.3.2.17 | 278197.10.peg.1132 | -
DHFOR2: dihydrofolate reductase | 7,8-Dihydrofolate + NADP+ <=> Folate + NADPH | cytosol | - | g.647.peg.526 or g.647.peg.542 | -
DHFR: Dihydrofolate Reductase | 7,8-Dihydrofolate + H+ + NADPH <=> NADP+ + 5,6,7,8-Tetrahydrofolate | cytosol | 1.5.1.3 | 278197.10.peg.1349 or 278197.10.peg.935 | -
FPGS: Folylpolyglutamate Synthetase | ATP + 4 L-glutamate(1-) + 5,6,7,8-Tetrahydrofolate => pentaglutamyl folate (THF) + ADP + 3 H2O + H+ + phosphate | cytosol | - | 278197.10.peg.1132 | -
FPGS_tm: TetrahydrofolateL-glutamate gamma-ligase (ADP-forming) | ATP + L-glutamate(1-) + 5,6,7,8-Tetrahydrofolate => ADP + H+ + phosphate + Tetrahydrofolyl-[Glu](2) | cytosol | 6.3.2.17 | g.647.peg.209 and g.647.peg.209 | -
FTHFL: Formate-Tetrahydrofolate Ligase | ATP + Formate + 5,6,7,8-Tetrahydrofolate => 10-Formyltetrahydrofolate + ADP + phosphate | cytosol | - | g.647.peg.1149 | -
FPGS7: Folylpolyglutamate Synthetase (10Fthf) | 10-Formyltetrahydrofolate + ATP + 4 L-glutamate(1-) => 10-formyltetrahydrofolate-[Glu](5) + ADP + 3 H2O + H+ + phosphate | cytosol | - | g.647.peg.209 and g.647.peg.209 | -
MTHFC: Methenyltetrahydrofolate Cyclohydrolase | H2O + 5,10-Methenyltetrahydrofolate <=> 10-Formyltetrahydrofolate + H+ | cytosol | 1.5.1.15, 3.5.4.9 | g.647.peg.1149 or (g.647.peg.1504 and g.647.peg.1504) | -
GLUFORT: Glutamate formiminotransferase (EC 2.1.2.5) @ Glutamate formyltransferase | 5-Formiminotetrahydrofolate + L-glutamate(1-) <=> N-Formimidoyl-L-glutamate + H+ + 5,6,7,8-Tetrahydrofolate | cytosol | - | g.647.peg.1211 | -
GLYCL: Glycine Cleavage System | Glycine + NAD+ + 5,6,7,8-Tetrahydrofolate => CO2 + 5,10-Methylenetetrahydrofolate + NADH + Ammonium | cytosol | 1.4.4.2, 1.8.1.4, 2.1.2.10 | g.647.peg.363 | -
METFR: methylenetetrahydrofolate reductase NADPH2 | 5-Methyltetrahydrofolate + NADP+ <=> 2 H+ + 5,10-Methylenetetrahydrofolate + NADPH | cytosol | - | unknown gene | -
MTHFD: Methylenetetrahydrofolate Dehydrogenase (NADP) | 5,10-Methylenetetrahydrofolate + NADP+ <=> 5,10-Methenyltetrahydrofolate + NADPH | cytosol | 1.5.1.5 | g.647.peg.1504 and g.647.peg.1504 | -
FOMETR: aminomethyltransferase | 5-formyltetrahydrofolate(2-) + H+ <=> H2O + 5,10-Methenyltetrahydrofolate | cytosol | - | g.647.peg.363 | -
MTHFD2: Methylenetetrahydrofolate Dehydrogenase (NAD) | 5,10-Methylenetetrahydrofolate + NAD+ <=> 5,10-Methenyltetrahydrofolate + NADH | cytosol | 1.5.1.15 | - | -
FTHFCL: 5-Formethyltetrahydrofolate Cyclo-Ligase | 5-formyltetrahydrofolate(2-) + ATP => ADP + 5,10-Methenyltetrahydrofolate + phosphate | cytosol | 6.3.3.2 | g.647.peg.1285 | -

Genes: g.647.peg.526, g.647.peg.542, 278197.10.peg.1349, 278197.10.peg.935, 278197.10.peg.1132, g.647.peg.363, g.647.peg.209, g.647.peg.1285, g.647.peg.1149, g.647.peg.1211, g.647.peg.1504